One subsystem of B_fragilis (behzadk/ParaGEM), a genome-scale metabolic model of an organism or community that the file does not name: 99 reactions and 41 genes.
The model file names no subsystems; reactions are grouped by the subsystem or pathway that their identifiers have in BiGG, VMH, KEGG or MetaCyc, so a group may be only a fragment of its pathway.

1. Adenylate kinase, EC 2.7.4.3
   AMP + ATP <-> 2 ADP  (cytosol)
   Genes: CAH06769_1

2. Adentylate kinase (GTP), EC 2.7.4.4
   AMP + GTP <-> ADP + GDP  (cytosol)
   Genes: CAH06769_1 or CAH09188_1

3. AMP nucleosidase, EC 3.2.2.4
   AMP + H2O -> Adenine + Alpha-D-Ribose 5-phosphate  (cytosol)
   Genes: CAH08179_1

4. Adenine phosphoribosyltransferase, EC 2.4.2.8
   Adenine + 5-Phospho-alpha-D-ribose 1-diphosphate -> AMP + Diphosphate  (cytosol)
   Genes: CAH05890_1

5. Purine-nucleoside phosphorylase (Adenosine), EC 2.4.2.1
   Adenosine + Phosphate <-> Adenine + Alpha-D-Ribose 1-phosphate  (cytosol)
   Genes: CAH06865_1 or CAH08970_1

6. Purine-nucleoside phosphorylase (Deoxyadenosine), EC 2.4.2.1
   Deoxyadenosine + Phosphate <-> 2-Deoxy-D-ribose 1-phosphate + Adenine  (cytosol)
   Genes: CAH06865_1 or CAH08970_1

7. Deoxyuridine phosphorylase, EC 2.4.2.4
   Deoxyuridine + Phosphate <-> 2-Deoxy-D-ribose 1-phosphate + Uracil  (cytosol)
   Genes: CAH06865_1 or CAH08970_1

8. Purine-nucleoside phosphorylase (Deoxyguanosine), EC 2.4.2.4
   Deoxyguanosine + Phosphate <-> 2-Deoxy-D-ribose 1-phosphate + Guanine  (cytosol)
   Genes: CAH06865_1 or CAH08970_1

9. Purine-nucleoside phosphorylase (Deoxyinosine), EC 2.4.2.4
   Deoxyinosine + Phosphate <-> 2-Deoxy-D-ribose 1-phosphate + Hypoxanthine  (cytosol)
   Genes: CAH06865_1 or CAH08970_1

10. Hypoxanthine phosphoribosyltransferase (Hypoxanthine), EC 2.4.2.8
   Hypoxanthine + 5-Phospho-alpha-D-ribose 1-diphosphate -> IMP + Diphosphate  (cytosol)
   Genes: CAH06768_1

11. 5'-nucleotidase (IMP), EC 3.1.3.5
   H2O + IMP -> Inosine + Phosphate  (cytosol)
   Genes: CAH08516_1

12. Insosine kinase, EC 2.7.1.73
   ATP + Inosine -> ADP + H+ + IMP  (cytosol)
   Genes: CAH09846_1

13. Purine-nucleoside phosphorylase (Inosine), EC 2.4.2.15
   Inosine + Phosphate <-> Hypoxanthine + Alpha-D-Ribose 1-phosphate  (cytosol)
   Genes: CAH06865_1 or CAH08970_1

14. Purine-nucleoside phosphorylase (Guanosine), EC 2.4.2.15
   Guanosine + Phosphate <-> Guanine + Alpha-D-Ribose 1-phosphate  (cytosol)
   Genes: CAH06865_1 or CAH08970_1

15. Guanine deaminase, EC 3.5.4.3
   Guanine + H+ + H2O -> Ammonium + Xanthine  (cytosol)
   Genes: CAH07345_1

16. Purine-nucleoside phosphorylase (Xanthosine), EC 2.4.2.1
   Phosphate + Xanthosine <-> Alpha-D-Ribose 1-phosphate + Xanthine  (cytosol)
   Genes: CAH06865_1 or CAH08970_1

17. Pyrimidine-nucleoside phosphorylase (uracil), EC 2.4.2.3
   Phosphate + Uridine <-> Alpha-D-Ribose 1-phosphate + Uracil  (cytosol)
   Genes: CAH06865_1

18. Uracil phosphoribosyltransferase, EC 2.4.2.9
   5-Phospho-alpha-D-ribose 1-diphosphate + Uracil -> Diphosphate + UMP  (cytosol)
   Genes: CAH09914_1

19. 5'-nucleotidase (UMP), EC 3.1.3.5
   H2O + UMP -> Phosphate + Uridine  (cytosol)
   Genes: CAH06339_1 or CAH07572_1 or CAH08516_1

20. Uridine kinase  ATPUridine, EC 2.7.1.48
   ATP + Uridine -> ADP + H+ + UMP  (cytosol)
   Genes: CAH08730_1 or CAH09826_1

21. UMP kinase, EC 2.7.4.4
   ATP + UMP <-> ADP + UDP  (cytosol)
   Genes: CAH06375_1 or CAH09223_1

22. Uridine kinase (GTP:Uridine), EC 2.7.1.48
   GTP + Uridine -> GDP + H+ + UMP  (cytosol)
   Genes: CAH08730_1 or CAH09826_1

23. Xanthine phosphoribosyltransferase, EC 2.4.2.8
   5-Phospho-alpha-D-ribose 1-diphosphate + Xanthine -> Diphosphate + Xanthosine 5'-phosphate  (cytosol)
   Genes: CAH07399_1

24. 5'-nucleotidase (XMP), EC 3.1.3.5
   H2O + Xanthosine 5'-phosphate -> Phosphate + Xanthosine  (cytosol)
   Genes: CAH07572_1 or CAH08516_1

25. Guanine phosphoribosyltransferase, EC 2.4.2.8
   Guanine + 5-Phospho-alpha-D-ribose 1-diphosphate -> GMP + Diphosphate  (cytosol)
   Genes: CAH06768_1

26. Guanylate kinase (GMP:ATP), EC 2.7.4.8
   ATP + GMP <-> ADP + GDP  (cytosol)
   Genes: CAH09188_1

27. 5'-nucleotidase (GMP), EC 3.1.3.5
   GMP + H2O -> Guanosine + Phosphate  (cytosol)
   Genes: CAH07572_1 or CAH08516_1

28. Guanosine kinase, EC 2.7.1.73
   ATP + Guanosine -> ADP + GMP + H+  (cytosol)
   Genes: CAH09846_1

29. Ap4A synthetase, EC 2.7.7
   2 ATP + H+ -> P1,P4-Bis(5'-adenosyl) tetraphosphate + Diphosphate  (cytosol)
   Genes: CAH09283_1

30. Ap4A hydrolase, EC 3.6.1.41
   P1,P4-Bis(5'-adenosyl) tetraphosphate + H2O -> 2 ADP + 2 H+  (cytosol)

31. ATP amine hydrolysis (spontaneous), EC 3.5.4.18
   ATP + H+ + H2O -> ITP + Ammonium  (cytosol)
   Genes: none (spontaneous)

32. Adentylate kinase (ITP)
   AMP + ITP <-> ADP + IDP  (cytosol)
   Genes: CAH06769_1

33. Nucleoside-triphosphatase (ITP), EC 3.6.1.5
   H2O + ITP -> H+ + IDP + Phosphate  (cytosol)
   Genes: CAH06367_1

34. Nucleoside triphosphate pyrophosphorylase (itp), EC 3.6.1.8
   H2O + ITP -> H+ + IMP + Diphosphate  (cytosol)
   Genes: CAH06705_1 or CAH10040_1

35. Cytidylate kinase (CMP), EC 2.7.4.25
   ATP + CMP <-> ADP + CDP  (cytosol)
   Genes: CAH09223_1

36. Nucleoside-diphosphate kinase (ATP:CDP), EC 2.7.4.6
   ATP + CDP <-> ADP + CTP  (cytosol)
   Genes: CAH09413_1

37. Nucleoside-triphosphatase (CTP), EC 3.6.1.5
   CTP + H2O -> CDP + H+ + Phosphate  (cytosol)
   Genes: CAH06367_1

38. Ribonucleoside-diphosphate reductase (CDP), EC 1.17.4.1
   CDP + Reduced thioredoxin -> DCDP + H2O + Oxidized thioredoxin  (cytosol)
   Genes: CAH08390_1 or CAH09300_1 or (CAH08409_1 and CAH08410_1)

39. Cytidylate kinase (dCMP), EC 2.7.4.25
   ATP + DCMP <-> ADP + DCDP  (cytosol)
   Genes: CAH09223_1

40. Nucleoside-diphosphate kinase (ATP:dCDP), EC 2.7.4.6
   ATP + DCDP <-> ADP + DCTP  (cytosol)
   Genes: CAH09413_1

41. Nucleoside triphosphate pyrophosphorylase (dctp), EC 3.6.1.65
   DCTP + H2O -> DCMP + H+ + Diphosphate  (cytosol)
   Genes: CAH06705_1

42. 5'-nucleotidase (dCMP), EC 3.1.3.89
   DCMP + H2O -> Deoxycytidine + Phosphate  (cytosol)
   Genes: CAH07572_1

43. Deoxycytidine deaminase, EC 3.5.4.5
   Deoxycytidine + H+ + H2O -> Deoxyuridine + Ammonium  (cytosol)
   Genes: CAH07136_1

44. Deoxyuridine kinase (ATP:Deoxyuridine), EC 2.7.1.21
   ATP + Deoxyuridine -> ADP + DUMP + H+  (cytosol)
   Genes: CAH06335_1

45. 5'-nucleotidase (dUMP), EC 3.1.3.89
   DUMP + H2O -> Deoxyuridine + Phosphate  (cytosol)
   Genes: CAH06339_1 or CAH07572_1

46. Thymidylate synthase, EC 2.1.1.45
   DUMP + 5,10-Methylenetetrahydrofolate -> 7,8-Dihydrofolate + DTMP  (cytosol)
   Genes: CAH09211_1

47. DTMP kinase, EC 2.7.4.9
   ATP + DTMP <-> ADP + DTDP  (cytosol)

48. Nucleoside-diphosphate kinase (ATP:dTDP), EC 2.7.4.6
   ATP + DTDP <-> ADP + DTTP  (cytosol)
   Genes: CAH09413_1

49. Nucleoside triphosphate pyrophosphorylase (dttp), EC 3.6.1.19
   DTTP + H2O -> DTMP + H+ + Diphosphate  (cytosol)
   Genes: CAH06705_1

50. 5'-nucleotidase (dTMP), EC 3.1.3.89
   DTMP + H2O -> Phosphate + Thymidine  (cytosol)
   Genes: CAH06339_1 or CAH07572_1

51. Thymidine kinase (ATP:thymidine), EC 2.7.1.21
   ATP + Thymidine -> ADP + DTMP + H+  (cytosol)
   Genes: CAH06335_1

52. Uridylate kinase (dUMP), EC 2.7.4.9
   ATP + DUMP <-> ADP + DUDP  (cytosol)
   Genes: CAH09223_1

53. Nucleoside-diphosphate kinase (ATP:dUDP), EC 2.7.4.6
   ATP + DUDP <-> ADP + DUTP  (cytosol)
   Genes: CAH09413_1

54. DUTP diphosphatase, EC 3.6.1.23
   DUTP + H2O -> DUMP + H+ + Diphosphate  (cytosol)
   Genes: CAH06047_1

55. Nucleoside triphosphate pyrophosphorylase (ctp), EC 3.6.1.8
   CTP + H2O -> CMP + H+ + Diphosphate  (cytosol)
   Genes: CAH06705_1

56. Ribonucleoside triphosphate reductase  CTP, EC 1.17.4.2
   CTP + Reduced thioredoxin -> DCTP + H2O + Oxidized thioredoxin  (cytosol)
   Genes: CAH08355_1 or CAH09174_1

57. Ribonucleoside-triphosphate reductase (CTP) (flavodoxin)
   CTP + Flavodoxin (reduced) - obsolete -> DCTP + H2O + Flavodoxin (oxidized) - obsolete  (cytosol)
   Genes: CAH08386_1 and CAH09174_1

58. Ribonucleoside-triphosphate reductase (CTP) (flavodoxin)
   CTP + 2 Flavodoxin reduced + 2 H+ -> DCTP + 2 Flavodoxin semi oxidized + H2O  (cytosol)
   Genes: CAH08386_1 and CAH09174_1

59. Diguanylate cyclase
   2 GTP -> 2 Diphosphate + Cyclic diguanosine monophosphate  (cytosol)
   Genes: CAH07935_1 or CAH08379_1 or CAH08869_1 or CAH09606_1

60. GTP amine hydrolysis (spontaneous)
   GTP + H+ + H2O -> Ammonium + XTP  (cytosol)
   Genes: none (spontaneous)

61. Nucleoside triphosphate pyrophosphorylase (xtp), EC 3.6.1.66
   H2O + XTP -> H+ + Diphosphate + Xanthosine 5'-phosphate  (cytosol)
   Genes: CAH10040_1

62. Linear diguanylate phosphodiesterase
   H2O + 5-Phosphoguanylyl(3->5)guanosine -> 2 GMP + H+  (cytosol)

63. Nucleoside-diphosphate kinase (ATP:GDP), EC 2.7.4.6
   ATP + GDP <-> ADP + GTP  (cytosol)
   Genes: CAH09413_1

64. Nucleoside-diphosphate kinase (ATP:UDP), EC 2.7.4.6
   ATP + UDP <-> ADP + UTP  (cytosol)
   Genes: CAH09413_1

65. Nucleoside triphosphate pyrophosphorylase (utp), EC 3.6.1.8
   H2O + UTP -> H+ + Diphosphate + UMP  (cytosol)
   Genes: CAH06705_1

66. Ribonucleoside triphosphate reductase  UTP, EC 1.17.4.2
   Reduced thioredoxin + UTP -> DUTP + H2O + Oxidized thioredoxin  (cytosol)
   Genes: CAH08355_1 or CAH09174_1

67. Ribonucleoside-triphosphate reductase (UTP) (flavodoxin)
   UTP + Flavodoxin (reduced) - obsolete -> DUTP + H2O + Flavodoxin (oxidized) - obsolete  (cytosol)
   Genes: CAH08386_1 and CAH09174_1

68. Ribonucleoside-triphosphate reductase (UTP) (flavodoxin)
   2 Flavodoxin reduced + 2 H+ + UTP -> DUTP + 2 Flavodoxin semi oxidized + H2O  (cytosol)
   Genes: CAH08386_1 and CAH09174_1

69. Nicotinate-nucleotide adenylyltransferase, EC 2.7.7.18
   ATP + H+ + Nicotinate D-ribonucleotide <-> Deamino-NAD+ + Diphosphate  (cytosol)
   Genes: CAH09189_1

70. 5'-nucleotidase (CMP), EC 3.1.3.91
   CMP + H2O -> Cytidine + Phosphate  (cytosol)
   Genes: CAH07572_1 or CAH08516_1

71. Cytidine deaminase, EC 3.5.4.5
   Cytidine + H+ + H2O -> Ammonium + Uridine  (cytosol)
   Genes: CAH07136_1

72. ATP:cytidine 5'-phosphotransferase, EC 2.7.1.48
   ATP + Cytidine -> ADP + CMP + H+  (cytosol)
   Genes: CAH08730_1

73. Cytidine kinase (GTP), EC 2.7.1.48
   Cytidine + GTP -> CMP + GDP + H+  (cytosol)
   Genes: CAH08730_1 or CAH09826_1

74. 5'-nucleotidase (AMP), EC 3.1.3.5
   AMP + H2O -> Adenosine + Phosphate  (cytosol)
   Genes: CAH07572_1 or CAH08516_1

75. Adenosine kinase, EC 2.7.1.74
   Adenosine + ATP -> ADP + AMP + H+  (cytosol)
   Genes: CAH06769_1 or CAH09846_1

76. Nucleoside-triphosphatase (GTP), EC 3.6.5.6
   GTP + H2O -> GDP + H+ + Phosphate  (cytosol)
   Genes: CAH06367_1

77. Nucleoside triphosphate pyrophosphorylase (gtp), EC 3.6.1.8
   GTP + H2O -> GMP + H+ + Diphosphate  (cytosol)
   Genes: CAH06705_1

78. Nucleoside triphosphate pyrophosphorylase (atp), EC 3.6.1.8
   ATP + H2O -> AMP + H+ + Diphosphate  (cytosol)
   Genes: CAH06705_1

79. Ribonucleoside-diphosphate reductase (ADP), EC 1.17.4.1
   ADP + Reduced thioredoxin -> DADP + H2O + Oxidized thioredoxin  (cytosol)
   Genes: CAH08390_1 or CAH09300_1 or (CAH08409_1 and CAH08410_1)

80. Deoxyadenylate kinase, EC 2.7.4.3
   ATP + DAMP <-> ADP + DADP  (cytosol)
   Genes: CAH06769_1 or CAH09133_1

81. Nucleoside-diphosphate kinase (ATP:dADP), EC 2.7.4.6
   ATP + DADP <-> ADP + DATP  (cytosol)
   Genes: CAH09413_1

82. DATP amine hydrolysis (spontaneous)
   DATP + H+ + H2O -> DITP + Ammonium  (cytosol)
   Genes: none (spontaneous)

83. Nucleoside triphosphate pyrophosphorylase (ditp), EC 3.6.1.66
   DITP + H2O -> DIMP + H+ + Diphosphate  (cytosol)
   Genes: CAH06705_1 or CAH10040_1

84. 5'-nucleotidase (dIMP)
   DIMP + H2O -> Deoxyinosine + Phosphate  (cytosol)

85. Nucleoside triphosphate pyrophosphorylase (datp), EC 3.6.1.19
   DATP + H2O -> DAMP + H+ + Diphosphate  (cytosol)
   Genes: CAH06705_1

86. 5'-nucleotidase (dAMP), EC 3.1.3.89
   DAMP + H2O -> Deoxyadenosine + Phosphate  (cytosol)
   Genes: CAH07572_1

87. Ribonucleoside-diphosphate reductase (GDP), EC 1.17.4.1
   GDP + Reduced thioredoxin -> DGDP + H2O + Oxidized thioredoxin  (cytosol)
   Genes: CAH08390_1 or CAH09300_1 or (CAH08409_1 and CAH08410_1)

88. Deoxyguanylate kinase (dGMP:ATP), EC 2.7.4.8
   ATP + DGMP <-> ADP + DGDP  (cytosol)
   Genes: CAH09188_1

89. Nucleoside-diphosphate kinase (ATP:dGDP), EC 2.7.4.6
   ATP + DGDP <-> ADP + DGTP  (cytosol)
   Genes: CAH09413_1

90. Nucleoside triphosphate pyrophosphorylase (dgtp), EC 3.6.1.19
   DGTP + H2O -> DGMP + H+ + Diphosphate  (cytosol)
   Genes: CAH06705_1

91. 5'-nucleotidase (dGMP), EC 3.1.3.89
   DGMP + H2O -> Deoxyguanosine + Phosphate  (cytosol)
   Genes: CAH07572_1

92. Nucleoside triphosphate tripolyhydrolase, EC 3.1.5.1
   DGTP + H2O -> Deoxyguanosine + Inorganic triphosphate  (cytosol)
   Genes: CAH06046_1

93. Ribonucleoside-diphosphate reductase (UDP), EC 1.17.4.1
   Reduced thioredoxin + UDP -> DUDP + H2O + Oxidized thioredoxin  (cytosol)
   Genes: CAH08390_1 or CAH09300_1 or (CAH08409_1 and CAH08410_1)

94. Ribonucleoside triphosphate reductase  ATP, EC 1.17.4.2
   ATP + Reduced thioredoxin -> DATP + H2O + Oxidized thioredoxin  (cytosol)
   Genes: CAH08355_1 or CAH09174_1

95. Ribonucleoside-triphosphate reductase (ATP) (flavodoxin)
   ATP + Flavodoxin (reduced) - obsolete -> DATP + H2O + Flavodoxin (oxidized) - obsolete  (cytosol)
   Genes: CAH08386_1 and CAH09174_1

96. Ribonucleoside-triphosphate reductase (ATP) (flavodoxin)
   ATP + 2 Flavodoxin reduced + 2 H+ -> DATP + 2 Flavodoxin semi oxidized + H2O  (cytosol)
   Genes: CAH08386_1 and CAH09174_1

97. Ribonucleoside triphosphate reductase  GTP, EC 1.17.4.2
   GTP + Reduced thioredoxin -> DGTP + H2O + Oxidized thioredoxin  (cytosol)
   Genes: CAH08355_1 or CAH09174_1

98. Ribonucleoside-triphosphate reductase (GTP) (flavodoxin)
   GTP + Flavodoxin (reduced) - obsolete -> DGTP + H2O + Flavodoxin (oxidized) - obsolete  (cytosol)
   Genes: CAH08386_1 and CAH09174_1

99. Ribonucleoside-triphosphate reductase (GTP) (flavodoxin)
   2 Flavodoxin reduced + GTP + 2 H+ -> DGTP + 2 Flavodoxin semi oxidized + H2O  (cytosol)
   Genes: CAH08386_1 and CAH09174_1

Subsystem: Nucleotide Salvage Pathway